Path2Models BMID000000141941: Carbon fixation pathways in prokaryotes
Organism: Vibrio anguillarum (strain ATCC 68554 / 775)
26 reactions and 55 genes.
The model assigns no subsystems; reactions are grouped by the KEGG pathway of their KEGG reaction, so a group may be only a fragment of its pathway. Arrows are two-way because the pipeline did not curate directions.

1. Succinate:CoA ligase (ADP-forming) (MNXR4958_i), EC 6.2.1.4, 6.2.1.5
   ADP + phosphate + succinyl-CoA(5-) <=> CoA + succinate(2-) + ATP  (intracellular)
   Genes: VAA_03407 or VAA_03408
   KEGG R00405

2. Succinate:(acceptor) oxidoreductase (MNXR55430_i), EC 1.3.5.1, 1.3.99.1
   H(+) + succinate(2-) + FAD <=> H(+) + FADH2 + fumarate(2-)  (intracellular)
   Genes: VAA_02606 or VAA_02607 or VAA_02608 or VAA_02609 or VAA_03412 or VAA_03413 or VAA_03414 or VAA_03415
   KEGG R00408

3. (S)-malate hydro-lyase (fumarate-forming) (MNXR2338_i), EC 4.2.1.2
   H2O + fumarate(2-) <=> (S)-malate  (intracellular)
   Genes: VAA_01430
   KEGG R01082

4. (S)-malate:NAD+ oxidoreductase (MNXR3464_i), EC 1.1.1.299, 1.1.1.37, 1.1.1.38
   H(+) + NADH(2-) + oxaloacetate <=> NAD(+) + (S)-malate  (intracellular)
   Genes: VAA_01685
   KEGG R00342

5. succinyl-CoA:malate CoA-transferase (MNXR14596_i), EC 2.8.3.-
   succinyl-CoA(5-) + (S)-malate <=> (S)-malyl-CoA + succinate(2-)  (intracellular)
   Genes: VAA_03407 or VAA_03408
   KEGG R00406

6. (S)-3-Hydroxybutanoyl-CoA:NAD+ oxidoreductase (MNXR2899_i), EC 1.1.1.157, 1.1.1.211, 1.1.1.35
   H(+) + NADH(2-) + acetoacetyl-CoA(4-) <=> (S)-3-hydroxybutanoyl-CoA(4-) + NAD(+)  (intracellular)
   Genes: VAA_00818 or VAA_02360
   KEGG R01975

7. (S)-3-Hydroxybutanoyl-CoA hydro-lyase (MNXR1863_i), EC 4.2.1.-, 4.2.1.116, 4.2.1.17, 4.2.1.55
   H2O + crotonoyl-CoA(4-) <=> (S)-3-hydroxybutanoyl-CoA(4-)  (intracellular)
   Genes: VAA_00818 or VAA_02360
   KEGG R03026

8. 5-methyltetrahydrofolate:NAD+ oxidoreductase (MNXR3644_i), EC 1.5.1.20
   H(+) + NADH(2-) + (6R)-5,10-methylenetetrahydrofolate <=> 5-methyltetrahydrofolate(2-) + NAD(+)  (intracellular)
   Genes: VAA_02580
   KEGG R07168

9. isocitrate hydro-lyase (cis-aconitate-forming) (MNXR30609_i), EC 4.2.1.3
   H2O + cis-aconitate(3-) <=> isocitrate(3-)  (intracellular)
   Genes: VAA_00761 or VAA_02060
   KEGG R01900

10. Isocitrate:NADP+ oxidoreductase (decarboxylating) (MNXR31729_i), EC 1.1.1.42
   CO(2) + 2-oxoglutarate + NADPH <=> NADP(+) + isocitrate(3-)  (intracellular)
   Genes: VAA_02190
   KEGG R00267

11. 3-oxopropanoate:NADP+ oxidoreductase (CoA-malonylating) (MNXR8994_i), EC 1.2.1.-, 1.2.1.18, 1.2.1.75
   H(+) + malonyl-CoA(5-) + NADPH <=> CoA + 3-oxopropanoate + NADP(+)  (intracellular)
   Genes: VAA_1482
   KEGG R00740

12. 5,10-methylenetetrahydrofolate:NADP+ oxidoreductase (MNXR3642_i), EC 1.5.1.5
   (6R)-5,10-methylenetetrahydrofolate + NADP(+) <=> (6R)-5,10-methenyltetrahydrofolate + NADPH  (intracellular)
   Genes: VAA_02320
   KEGG R01220

13. 5,10-Methenyltetrahydrofolate 5-hydrolase (decyclizing) (MNXR3641_i), EC 3.5.4.9, 6.3.4.3
   H2O + (6R)-5,10-methenyltetrahydrofolate <=> H(+) + 10-formyltetrahydrofolate(2-)  (intracellular)
   Genes: VAA_02320
   KEGG R01655

14. Formate:tetrahydrofolate ligase (ADP-forming) (MNXR2319_i), EC 3.5.4.9, 6.3.4.3
   ATP + formate + (6S)-5,6,7,8-tetrahydrofolate <=> 10-formyltetrahydrofolate(2-) + ADP + phosphate  (intracellular)
   Genes: VAA_01629 or VAA_02535 or VAA_03101 or VAA_03544
   KEGG R00943

15. citrate hydro-lyase (cis-aconitate-forming) (MNXR443_i), EC 4.2.1.3, 4.2.1.4
   H2O + cis-aconitate(3-) <=> citrate  (intracellular)
   Genes: VAA_00761 or VAA_02060
   KEGG R01325

16. acetyl-CoA:oxaloacetate C-acetyltransferase [(pro-S)-carboxymethyl-forming, ADP-phosphorylating] (MNXR389_i), EC 2.3.3.8, 4.1.3.6
   CoA + citrate + ATP <=> acetyl-CoA(4-) + oxaloacetate + ADP + phosphate  (intracellular)
   Genes: VAA_03416 or VAA_02025 or VAA_02026 or VAA_02027
   KEGG R00352

17. Acetate:CoA ligase (AMP-forming) (MNXR453_i), EC 6.2.1.1
   diphosphate(3-) + AMP + acetyl-CoA(4-) <=> CoA + acetate + ATP  (intracellular)
   Genes: VAA_02547
   KEGG R00235

18. ATP:acetate phosphotransferase (MNXR390_i), EC 2.7.2.1, 2.7.2.15
   acetyl phosphate(2-) + ADP <=> acetate + ATP  (intracellular)
   Genes: VAA_03004 or VAA_03242
   KEGG R00315

19. acetyl-CoA:phosphate acetyltransferase (MNXR4502_i), EC 2.3.1.8
   CoA + acetyl phosphate(2-) <=> acetyl-CoA(4-) + phosphate  (intracellular)
   Genes: VAA_03243
   KEGG R00230

20. Acetyl-CoA:carbon-dioxide ligase (ADP-forming) (MNXR358_i), EC 6.4.1.2
   H(+) + malonyl-CoA(5-) + ADP + phosphate <=> acetyl-CoA(4-) + ATP + bicarbonate  (intracellular)
   Genes: VAA_02096 or VAA_02544 or VAA_02545 or VAA_03561
   KEGG R00742

21. Pyruvate:carbon-dioxide ligase (ADP-forming) (MNXR4112_i), EC 6.4.1.1
   pyruvate + ATP + bicarbonate <=> H(+) + oxaloacetate + ADP + phosphate  (intracellular)
   Genes: VAA_00709 or VAA_00710 or VAA_00711 or VAA_02019 or VAA_02020 or VAA_02021
   KEGG R00344

22. phosphate:oxaloacetate carboxy-lyase (adding phosphate;phosphoenolpyruvate-forming) (MNXR4381_i), EC 4.1.1.31
   H(+) + oxaloacetate + phosphate <=> CO(2) + H2O + phosphoenolpyruvate  (intracellular)
   Genes: VAA_02616 or VAA_00658
   KEGG R00345

23. pyruvate:ferredoxin 2-oxidoreductase (CoA-acetylating) (MNXR56605_i), EC 1.2.7.-, 1.2.7.1
   H(+) + CO(2) + reduced ferredoxin + acetyl-CoA(4-) <=> CoA + oxidized ferredoxin + pyruvate  (intracellular)
   Genes: VAA_00740 or VAA_00741 or VAA_00742 or VAA_02624 or VAA_03184
   KEGG R01196

24. 2-oxoglutarate:ferredoxin oxidoreductase (decarboxylating) (MNXR3972_i), EC 1.2.7.3
   2 H(+) + CO(2) + 2 reduced ferredoxin + succinyl-CoA(5-) <=> CoA + 2 oxidized ferredoxin + 2-oxoglutarate  (intracellular)
   Genes: VAA_00742 or VAA_02624 or VAA_03409 or VAA_03410
   KEGG R01197

25. ATP:pyruvate,water phosphotransferase (MNXR4414_i), EC 2.7.9.2
   H2O + pyruvate + ATP <=> 2 H(+) + AMP + phosphoenolpyruvate + phosphate  (intracellular)
   Genes: VAA_01882 or VAA_00177 or VAA_01561 or VAA_03328
   KEGG R00199

26. 3-Hydroxypropionyl-CoA hydro-lyase (MNXR4458_i), EC 4.2.1.116, 4.2.1.17
   H2O + acryloyl-CoA(4-) <=> 3-hydroxypropanoyl-CoA(4-)  (intracellular)
   Genes: VAA_00818 or VAA_02360
   KEGG R03045